One subsystem of R_gnavus (DriesClose/Validation-PaRMMoSaHN), a genome-scale metabolic model of an organism or community that the file does not name: 4 reactions and 4 genes.

- NADP + Lithocholate ⇌ H+ + NADPH + 3-Oxo-5beta-cholanate in the cytosol. lithocholate dehydrogenase (EC 1.1.1.392), encoded by BPNJPA_01110 or BPNJPA_11620 or BPNJPA_12635.
- NADP + Isolithocholate ⇌ H+ + NADPH + 3-Oxo-5beta-cholanate in the cytosol. 3beta-hydroxycholanate 3-dehydrogenase (NADP+) forming isoLCA (EC 1.1.1.357), encoded by BPNJPA_13370.
- NADP + Deoxycholate ⇌ H+ + NADPH + (5beta,12alpha)-12-hydroxy-3-oxocholan-24-oate in the cytosol. 3alpha-hydroxycholanate dehydrogenase (NADP+) utilizing DCA (EC 1.1.1.392), encoded by BPNJPA_01110 or BPNJPA_11620 or BPNJPA_12635.
- NADP + 3beta,12alpha-dihydroxy-5beta-cholan-24-oate ⇌ H+ + NADPH + (5beta,12alpha)-12-hydroxy-3-oxocholan-24-oate in the cytosol. 3beta-hydroxycholanate 3-dehydrogenase (NADP+) forming isoDCA (EC 1.1.1.357), encoded by BPNJPA_13370.

Genes: BPNJPA_01110, BPNJPA_11620, BPNJPA_12635, BPNJPA_13370

Subsystem: iso-bile acids biosynthesis II